Path2Models BMID000000140452: Lysine degradation
Organism: Salmonella agona (strain SL483)
6 reactions and 7 genes.
The model assigns no subsystems; reactions are grouped by the KEGG pathway of their KEGG reaction, so a group may be only a fragment of its pathway. Arrows are two-way because the pipeline did not curate directions.

1. (S)-3-Hydroxybutanoyl-CoA:NAD+ oxidoreductase (MNXR2899_i), EC 1.1.1.157, 1.1.1.211, 1.1.1.35
   H(+) + NADH(2-) + acetoacetyl-CoA(4-) ⇌ (S)-3-hydroxybutanoyl-CoA(4-) + NAD(+)  (intracellular)
   Genes: SeAg_B2528 or SeAg_B4213
   KEGG R01975

2. (S)-3-Hydroxybutanoyl-CoA hydro-lyase (MNXR1863_i), EC 4.2.1.-, 4.2.1.116, 4.2.1.17, 4.2.1.55
   H2O + crotonoyl-CoA(4-) ⇌ (S)-3-hydroxybutanoyl-CoA(4-)  (intracellular)
   Genes: SeAg_B2528 or SeAg_B4213
   KEGG R03026

3. Acetyl-CoA:acetyl-CoA C-acetyltransferase (MNXR341_i), EC 2.3.1.16, 2.3.1.9
   CoA + acetoacetyl-CoA(4-) ⇌ 2 acetyl-CoA(4-)  (intracellular)
   Genes: SeAg_B3171
   KEGG R00238

4. 2-Oxoadipate:lipoamde 2-oxidoreductase(decarboxylating and acceptor-succinylating) (MNXR48472_i), EC 1.2.4.2
   2 H(+) + 2-oxoadipate(2-) + Enzyme N6-(lipoyl)lysine ⇌ CO(2) + [Dihydrolipoyllysine-residue succinyltransferase] S-glutaryldihydrolipoyllysine  (intracellular)
   Genes: SeAg_B0769
   KEGG R01940

5. Glutaryl-CoA:dihydrolipoamide S-succinyltransferase (MNXR15077_i), EC 2.3.1.61
   dihydrolipoylprotein + glutaryl-CoA(5-) ⇌ CoA + [Dihydrolipoyllysine-residue succinyltransferase] S-glutaryldihydrolipoyllysine  (intracellular)
   Genes: SeAg_B0770
   KEGG R02571

6. L-lysine carboxy-lyase (cadaverine-forming) (MNXR3346_i), EC 4.1.1.18
   H(+) + L-lysinium(1+) ⇌ CO(2) + cadaverine  (intracellular)
   Genes: SeAg_B0275 or SeAg_B2718
   KEGG R00462

Genes: SeAg_B2528, SeAg_B4213, SeAg_B3171, SeAg_B0769, SeAg_B0275, SeAg_B2718, SeAg_B0770